KBase model GCF_000143965.1: Alanine, aspartate and glutamate metabolism
Organism: Desulfarculus baarsii DSM 2075
12 reactions and 17 genes.
The model file names no subsystems; reactions are grouped by the subsystem or pathway that their identifiers have in BiGG, VMH, KEGG or MetaCyc, so a group may be only a fragment of its pathway.

- H2O + O2 + L-Aspartate => NH3 + H2O2 + Oxaloacetate in the cytosol. L-Aspartic acid:oxygen oxidoreductase (deaminating) (EC 1.4.3.16, 1.4.3.2), encoded by DEBA_RS00130. KEGG R00357.
- 2-Oxoglutarate + L-Aspartate <=> L-Glutamate + Oxaloacetate in the cytosol. L-Aspartate:2-oxoglutarate aminotransferase (EC 2.6.1.1), encoded by DEBA_RS09890 and DEBA_RS06895 and DEBA_RS00455 and DEBA_RS08680. KEGG R00355.
- L-Glutamine + D-fructose-6-phosphate <=> L-Glutamate + D-Glucosamine phosphate in the cytosol. L-glutamine:D-fructose-6-phosphate isomerase (deaminating) (EC 2.6.1.16), encoded by DEBA_RS01435. KEGG R00768.
- 2 H2O + NAD + 1-Pyrroline-5-carboxylate <=> NADH + L-Glutamate + H+ in the cytosol. (S)-1-pyrroline-5-carboxylate:NAD+ oxidoreductase (EC 1.5.1.12), encoded by DEBA_RS00045. KEGG R00707.
- ATP + NH3 + L-Glutamate => ADP + Phosphate + L-Glutamine + H+ in the cytosol. L-Glutamate:ammonia ligase (ADP-forming) (EC 6.3.1.2), encoded by DEBA_RS05720. KEGG R00253.
- H2O + ATP + L-Aspartate + L-Glutamine => PPi + AMP + L-Glutamate + 2 H+ + L-Asparagine in the cytosol. L-aspartate:L-glutamine amido-ligase (AMP-forming) (EC 6.3.5.4), encoded by DEBA_RS15390. KEGG R00578.
- NADP + 2 L-Glutamate <=> NADPH + 2-Oxoglutarate + L-Glutamine + H+ in the cytosol. L-Glutamate:NADP+ oxidoreductase (transaminating) (EC 1.4.1.13), encoded by DEBA_RS03465 and DEBA_RS05750 and DEBA_RS05745 and DEBA_RS02435. KEGG R00114.
- H2O + L-Glutamine => NH3 + L-Glutamate in the cytosol. L-Glutamine amidohydrolase (EC 3.5.1.2, 3.5.1.38, 6.3.5.4), encoded by DEBA_RS05760. KEGG R00256.
- H2O + NAD + L-Alanine <=> NADH + NH3 + Pyruvate + H+ in the cytosol. L-Alanine:NAD+ oxidoreductase (deaminating) (EC 1.4.1.1), encoded by DEBA_RS00655. KEGG R00396.
- ATP + L-Aspartate + Citrulline <=> PPi + AMP + 2 H+ + L-Argininosuccinate in the cytosol. L-Citrulline:L-aspartate ligase (AMP-forming) (EC 6.3.4.5), encoded by DEBA_RS09395. KEGG R01954.
- L-Argininosuccinate <=> L-Arginine + Fumarate in the cytosol. 2-(Nomega-L-arginino)succinate arginine-lyase (fumarate-forming) (EC 4.3.2.1), encoded by DEBA_RS09390. KEGG R01086.
- L-Alanine + Glyoxalate => Pyruvate + Glycine in the cytosol. L-Alanine:glyoxylate aminotransferase (EC 2.6.1.44), no gene assigned. KEGG R00369.

Genes: DEBA_RS00130, DEBA_RS15390, DEBA_RS09390, DEBA_RS01435, DEBA_RS00045, DEBA_RS05720, DEBA_RS05760, DEBA_RS00655, DEBA_RS09890, DEBA_RS06895, DEBA_RS00455, DEBA_RS08680, DEBA_RS09395, DEBA_RS03465, DEBA_RS05750, DEBA_RS05745, DEBA_RS02435